Cardiolipin Biosynthesis CL(8:0/18:0/i-24:0/a-25:0) (SMP0239570)

Organism: Homo sapiens
Category: Metabolite Pathway / Metabolic

Description
Cardiolipin (CL) is an important component of the inner mitochondrial membrane where it constitutes about 20% of the total lipid composition. It is essential for the optimal function of numerous enzymes that are involved in mitochondrial energy metabolism (Wikipedia). Cardiolipin biosynthesis occurs mainly in the mitochondria, but there also exists an alternative synthesis route for CDP-diacylglycerol that takes place in the endoplasmic reticulum. This second route may supplement this pathway. All membrane-localized enzymes are coloured dark green in the image. First, dihydroxyacetone phosphate (or glycerone phosphate) from glycolysis is used by the cytosolic enzyme glycerol-3-phosphate dehydrogenase [NAD(+)] to synthesize sn-glycerol 3-phosphate. Second, the mitochondrial outer membrane enzyme glycerol-3-phosphate acyltransferase esterifies an acyl-group to the sn-1 position of sn-glycerol 3-phosphate to form 1-acyl-sn-glycerol 3-phosphate (lysophosphatidic acid or LPA). Third, the enzyme 1-acyl-sn-glycerol-3-phosphate acyltransferase converts LPA into phosphatidic acid (PA or 1,2-diacyl-sn-glycerol 3-phosphate) by esterifying an acyl-group to the sn-2 position of the glycerol backbone. PA is then transferred to the inner mitochondrial membrane to continue cardiolipin synthesis. Fourth, magnesium-dependent phosphatidate cytidylyltransferase catalyzes the conversion of PA into CDP-diacylglycerol. Fifth, CDP-diacylglycerol--glycerol-3-phosphate 3-phosphatidyltransferase synthesizes phosphatidylglycerophosphate (PGP). Sixth, phosphatidylglycerophosphatase and protein-tyrosine phosphatase dephosphorylates PGP to form phosphatidylglycerol (PG). Last, cardiolipin synthase catalyzes the synthesis of cardiolipin by transferring a phosphatidyl group from a second CDP-diacylglycerol to PG. It requires a divalent metal cation cofactor.

Reactions among these elements
1. Dihydroxyacetone phosphate + NADH => Glycerol 3-phosphate + NAD; enzyme: Glycerol-3-phosphate dehydrogenase [NAD(+)], cytoplasmic (GPD1)
2. Octanoyl-CoA + Glycerol 3-phosphate => Coenzyme A + LysoPA(8:0/0:0); enzyme: Glycerol-3-phosphate acyltransferase (GPAM)
3. LysoPA(8:0/0:0) + Stearoyl-CoA => Coenzyme A + PA(8:0/18:0); enzyme: 1-Acyl-sn-glycerol-3-phosphate acyltransferase epsilon

Proteins
Glycerol-3-phosphate dehydrogenase [NAD(+)], cytoplasmic (GPD1, P21695); 1-Acyl-sn-glycerol-3-phosphate acyltransferase epsilon (AGPAT5, Q9NUQ2); Phosphatidate cytidylyltransferase 2 (CDS2, O95674); CDP-diacylglycerol--glycerol-3-phosphate 3-phosphatidyltransferase, mitochondrial (PGS1, Q32NB8); Phosphatidylglycerophosphatase and protein-tyrosine phosphatase 1 (PTPMT1, Q8WUK0); Cardiolipin synthase (CRLS1, Q9UJA2); Glycerol-3-phosphate acyltransferase

Genes in the diagram
GPAM

Metabolites
CDP-DG(i-24:0/a-25:0); Coenzyme A; Cytidine monophosphate; Cytidine triphosphate; Dihydroxyacetone phosphate; Glycerol 3-phosphate; Hydrogen Ion; LysoPA(8:0/0:0); NAD; NADH; Octanoyl-CoA; PA(8:0/18:0); PG(16:0/16:0); Phosphate; Pyrophosphate; Stearoyl-CoA; Water

References
PMID 16678169, PMID 21173190, PMID 22409430, PMID 16460752, PMID 24549054, PMID 7772607, PMID 14702039, PMID 17974005